# Cardiolipin Biosynthesis CL(a-13:0/i-16:0/i-12:0/i-21:0) (SMP0046667, PW047573)

Organism: Homo sapiens
Category: Disease

## Description
Cardiolipin (CL) is an important component of the inner mitochondrial membrane where it constitutes about 20% of the total lipid composition. It is essential for the optimal function of numerous enzymes that are involved in mitochondrial energy metabolism. (Wikipedia) Cardiolipin biosynthesis occurs mainly in the mitochondria, but there also exists an alternative synthesis route for CDP-diacylglycerol that takes place in the endoplasmic reticulum. This second route may supplement this pathway. All membrane-localized enzymes are coloured dark green in the image. First, dihydroxyacetone phosphate (or glycerone phosphate) from glycolysis is used by the cytosolic enzyme glycerol-3-phosphate dehydrogenase [NAD(+)] to synthesize sn-glycerol 3-phosphate. Second, the mitochondrial outer membrane enzyme glycerol-3-phosphate acyltransferase esterifies an acyl-group to the sn-1 position of sn-glycerol 3-phosphate to form 1-acyl-sn-glycerol 3-phosphate (lysophosphatidic acid or LPA). Third, the enzyme 1-acyl-sn-glycerol-3-phosphate acyltransferase converts LPA into phosphatidic acid (PA or 1,2-diacyl-sn-glycerol 3-phosphate) by esterifying an acyl-group to the sn-2 position of the glycerol backbone. PA is then transferred to the inner mitochondrial membrane to continue cardiolipin synthesis. Fourth, magnesium-dependent phosphatidate cytidylyltransferase catalyzes the conversion of PA into CDP-diacylglycerol. Fifth, CDP-diacylglycerol--glycerol-3-phosphate 3-phosphatidyltransferase synthesizes phosphatidylglycerophosphate (PGP). Sixth, phosphatidylglycerophosphatase and protein-tyrosine phosphatase dephosphorylates PGP to form phosphatidylglycerol (PG). Last, cardiolipin synthase catalyzes the synthesis of cardiolipin by transferring a phosphatidyl group from a second CDP-diacylglycerol to PG. It requires a divalent metal cation cofactor. Newly synthesized cardiolipins undergo remodeling, a process carried out by the enzyme tafazzin. A mutated tafazzin gene disrupts this post-synthetic remodeling and causes Barth syndrome (BTHS), an X-linked human disease (PMID: 16973164). BTHS patients seem to lack acyl specificity and consequently, many potential cardiolipin species can exist (PMID: 16226238).

## Reactions and transport
1. NADH + Dihydroxyacetone phosphate + Hydrogen Ion => NAD + Glycerol 3-phosphate; enzyme: Glycerol-3-phosphate dehydrogenase [NAD(+)], cytoplasmic (GPD1)
2. Anteisotridecanoyl-CoA + Glycerol 3-phosphate => Coenzyme A + LPA(a-13:0/0:0); enzyme: Glycerol-3-phosphate acyltransferase 1, mitochondrial (GPAM)
3. Isohexadecanoyl-CoA + LPA(a-13:0/0:0) => Coenzyme A + PA(a-13:0/i-16:0); enzyme: 1-acyl-sn-glycerol-3-phosphate acyltransferase epsilon (AGPAT5)
4. Cytidine triphosphate + PA(a-13:0/i-16:0) => CDP-DG(a-13:0/i-16:0) + Pyrophosphate; enzyme: Phosphatidate cytidylyltransferase 2 (CDS2); EC 2.7.7.41
5. CDP-DG(a-13:0/i-16:0) + Glycerol 3-phosphate => Cytidine monophosphate + PGP(a-13:0/i-16:0); enzyme: CDP-diacylglycerol--glycerol-3-phosphate 3-phosphatidyltransferase, mitochondrial (PGS1); EC 2.7.8.5
6. Water + PGP(a-13:0/i-16:0) => Phosphate + PG(a-13:0/i-16:0); enzyme: Phosphatidylglycerophosphatase and protein-tyrosine phosphatase 1 (PTPMT1)
7. CDP-DG(i-12:0/i-21:0) + PG(a-13:0/i-16:0) => Cytidine monophosphate + CL(a-13:0/i-16:0/i-12:0/i-21:0); enzyme: Cardiolipin synthase (CRLS1)

## Linked pathways
Glycolysis via Dihydroxyacetone phosphate

## Proteins
Phosphatidate cytidylyltransferase 2 (CDS2, O95674); Cardiolipin synthase (CRLS1, Q9UJA2); CDP-diacylglycerol--glycerol-3-phosphate 3-phosphatidyltransferase, mitochondrial (PGS1, Q32NB8); Glycerol-3-phosphate acyltransferase 1, mitochondrial (GPAM, Q9HCL2); Glycerol-3-phosphate dehydrogenase [NAD(+)], cytoplasmic (GPD1, P21695); Phosphatidylglycerophosphatase and protein-tyrosine phosphatase 1 (PTPMT1, Q8WUK0); 1-acyl-sn-glycerol-3-phosphate acyltransferase epsilon (AGPAT5, Q9NUQ2)

## Metabolites
Anteisotridecanoyl-CoA; CDP-DG(a-13:0/i-16:0); CDP-DG(i-12:0/i-21:0); CL(a-13:0/i-16:0/i-12:0/i-21:0); Coenzyme A; Cytidine monophosphate; Cytidine triphosphate; Dihydroxyacetone phosphate; Glycerol 3-phosphate; Hydrogen Ion; Isohexadecanoyl-CoA; LPA(a-13:0/0:0); NAD; NADH; PA(a-13:0/i-16:0); PG(a-13:0/i-16:0); PGP(a-13:0/i-16:0); Phosphate; Pyrophosphate; Water

## References
PMID 16678169, PMID 21173190, PMID 22409430, PMID 18238778, PMID 16460752, PMID 24549054, PMID 7772607, PMID 14702039, PMID 17974005